Terpenoid backbone biosynthesis in Salmonella enterica subsp enterica serovar Gallinarum str 9
Subsystem of AGORA2 Salmonella enterica subsp enterica serovar Gallinarum str 9, a genome-scale metabolic model of Salmonella enterica subsp enterica serovar Gallinarum str 9, version 2.01. It holds 15 reactions and 9 genes.

1. 1-deoxy-D-xylulose 5-phosphate synthase, EC 4.1.3.37
   Glyceraldehyde 3-phosphate + H+ + Pyruvate -> CO2 + 1-deoxy-D-xylulose 5-phosphate  (cytosol)
   Genes: 909947.3.471.peg

2. 1-deoxy-D-xylulose reductoisomerase, reversible, EC 1.1.1.267
   1-deoxy-D-xylulose 5-phosphate + H+ + NADPH <-> 2-C-methyl-D-erythritol 4-phosphate + NADP+  (cytosol)
   Genes: SG9_RS08520

3. 2-C-methyl-D-erythritol 4-phosphate cytidylyltransferase, EC 2.7.7.60
   2-C-methyl-D-erythritol 4-phosphate + CTP + H+ -> 4-(cytidine 5-diphospho)-2-C-methyl-D-erythritol + Diphosphate  (cytosol)
   Genes: SG9_RS20230

4. 4-(cytidine 5-diphospho)-2-C-methyl-D-erythritol kinase, EC 2.7.1.148
   4-(cytidine 5-diphospho)-2-C-methyl-D-erythritol + ATP -> 2-phospho-4-(cytidine 5-diphospho)-2-C-methyl-D-erythritol + ADP + H+  (cytosol)
   Genes: SG9_RS13545

5. 2-C-methyl-D-erythritol 2,4-cyclodiphosphate synthase, EC 4.6.1.12
   2-phospho-4-(cytidine 5-diphospho)-2-C-methyl-D-erythritol -> 2-C-methyl-D-erythritol 2,4-cyclodiphosphate + CMP  (cytosol)
   Genes: SG9_RS20225

6. 2C-methyl-D-erythritol 2,4 cyclodiphosphate dehydratase, EC 1.17.7.1
   2-C-methyl-D-erythritol 2,4-cyclodiphosphate + NADH -> 1-hydroxy-2-methyl-2-(E)-butenyl 4-diphosphate + H2O + NAD+  (cytosol)
   Genes: SG9_RS18940

7. 1-hydroxy-2-methyl-2-(E)-butenyl 4-diphosphate reductase (dmpp), EC 1.17.1.2
   1-hydroxy-2-methyl-2-(E)-butenyl 4-diphosphate + H+ + NADH -> Dimethylallyl diphosphate + H2O + NAD+  (cytosol)
   Genes: SG9_RS07700

8. 4-hydroxy-3-methylbut-2-enyl diphosphate reductase (NADP), reversible, EC 1.17.1.2
   1-hydroxy-2-methyl-2-(E)-butenyl 4-diphosphate + H+ + NADPH <-> Dimethylallyl diphosphate + H2O + NADP+  (cytosol)
   Genes: SG9_RS07700

9. 1-hydroxy-2-methyl-2-(E)-butenyl 4-diphosphate reductase (ipdp), EC 1.17.1.2
   1-hydroxy-2-methyl-2-(E)-butenyl 4-diphosphate + H+ + NADH -> H2O + Isopentenyl diphosphate + NAD+  (cytosol)
   Genes: SG9_RS07700

10. geranylgeranyltranstransferase, EC 2.5.1.81
   2-trans,6-trans,10-trans-geranylgeranyl diphosphate(3-) + Isopentenyl diphosphate -> all-trans-Pentaprenyl diphosphate + Diphosphate  (cytosol)
   Genes: SG9_RS21945

11. trans-pentaprenyltranstransferase, EC 2.5.1.90
   Isopentenyl diphosphate + all-trans-Pentaprenyl diphosphate -> all-trans-Hexaprenyl diphosphate + Diphosphate  (cytosol)
   Genes: SG9_RS21945

12. trans-hexaprenyltranstransferase, EC 2.5.1.30
   all-trans-Hexaprenyl diphosphate + Isopentenyl diphosphate -> all-trans-Heptaprenyl diphosphate + Diphosphate  (cytosol)
   Genes: SG9_RS21945

13. all-trans-Heptaprenyltransferase, EC 2.5.1.90
   all-trans-Heptaprenyl diphosphate + Isopentenyl diphosphate -> all-trans-Octaprenyl diphosphate + Diphosphate  (cytosol)
   Genes: SG9_RS21945

14. isopentenyl-diphosphateNAD(P)+ oxidoreductase, EC 1.17.1.2
   1-hydroxy-2-methyl-2-(E)-butenyl 4-diphosphate + H+ + NADPH -> H2O + Isopentenyl diphosphate + NADP+  (cytosol)
   Genes: SG9_RS07700

15. solanesyl-diphosphate:4-hydroxybenzoate nonaprenyltransferase
   4-hydroxybenzoate + all-trans-Nonaprenyl diphosphate; solanesyl diphosphate <-> Nonaprenyl-4-hydroxybenzoate + Diphosphate  (cytosol)
   Genes: SG9_RS26130